Vitamin B6 metabolism in Escherichia coli MP021552 8
Subsystem of AGORA2 Escherichia coli MP021552 8, a genome-scale metabolic model of Escherichia coli MP021552 8, version 2.01. It holds 15 reactions and 19 genes.

reaction | equation | compartment | EC | gene rule | PMID
Erythrose 4-phosphate dehydrogenase | D-Erythrose 4-phosphate + Water + Nicotinamide adenine dinucleotide ⇌ 4-Phospho-D-erythronate + 2 proton + Nicotinamide adenine dinucleotide - reduced | cytosol | 1.2.1.72 | 1116133.3.1659.peg | -
Erythronate 4-phosphate (4per) dehydrogenase | 4-Phospho-D-erythronate + Nicotinamide adenine dinucleotide ⇌ proton + Nicotinamide adenine dinucleotide - reduced + 2-Oxo-3-hydroxy-4-phosphobutanoate | cytosol | 1.1.1.290 | 1116133.3.1194_4.peg or 1116133.3.2665_3.peg | -
O-Phospho-4-hydroxy-L-threonine:2-oxoglutarate aminotransferase | L-glutamate + 2-Oxo-3-hydroxy-4-phosphobutanoate ⇌ 2-Oxoglutarate + O-Phospho-4-hydroxy-L-threonine | cytosol | 2.6.1.52 | 1116133.3.1064.peg | -
4-Hydroxy-L-threonine synthase | Water + O-Phospho-4-hydroxy-L-threonine → 4-Hydroxy-L-threonine + hydrogenphosphate | cytosol | 4.2.3.1 | ECMP0215528_RS00250 or WP_000781063.1 | -
NAD-dependent threonine 4-phosphate dehydrogenase | Nicotinamide adenine dinucleotide + O-Phospho-4-hydroxy-L-threonine ⇌ 2-Amino-3-oxo-4-phosphonooxybutyrate + proton + Nicotinamide adenine dinucleotide - reduced | cytosol | 1.1.1.262 | 1116133.3.108_6.peg | -
4-hydroxythreonine-4-phosphate dehydrogenase | 2-Amino-3-oxo-4-phosphonooxybutyrate + proton → 3-Amino-2-oxopropyl phosphate + Carbon dioxide | cytosol | 1.1.1.262 | ECMP0215528_RS00505 | -
pyridoxine 5-phosphate synthase | 3-Amino-2-oxopropyl phosphate + 1-deoxy-D-xylulose 5-phosphate → 2 Water + proton + Pyridoxine 5-phosphate + hydrogenphosphate | cytosol | 2.6.99.2 | 1116133.3.2953.peg | -
Pyridoxine 5-Phosphate Oxidase | O2 + Pyridoxine 5-phosphate → Hydrogen peroxide + Pyridoxal 5-phosphate | cytosol | 1.4.3.5 | 1116133.3.1917.peg | -
Pyridoxal 5-Phosphate Phosphatase | Water + Pyridoxal 5-phosphate → hydrogenphosphate + Pyridoxal | cytosol | 3.1.3.74 | 1116133.3.858_16.peg | -
Pyridoxal Kinase | ATP + Pyridoxal → ADP + proton + Pyridoxal 5-phosphate | cytosol | 2.7.1.35 | 1116133.3.1915_11.peg or 1116133.3.2805_11.peg | -
pyridoxine 5-phosphate oxidase (anaerboic | Nicotinamide adenine dinucleotide + Pyridoxine 5-phosphate → proton + Nicotinamide adenine dinucleotide - reduced + Pyridoxal 5-phosphate | cytosol | 1.4.3.5 | - | -
4-(phosphonooxy)threonine:NAD oxidoreductase | Nicotinamide adenine dinucleotide + O-Phospho-4-hydroxy-L-threonine ⇌ 3-Amino-2-oxopropyl phosphate + Carbon dioxide + Nicotinamide adenine dinucleotide - reduced | cytosol | - | ECMP0215528_RS00505 | -
Pyridoxamine Kinase | ATP + Pyridoxamine → ADP + proton + Pyridoxamine 5-phosphate | cytosol | 2.7.1.35 | (ECMP0215528_RS13925 or WP_000789751.1 or ECMP0215528_RS09475) or (WP_000241660.1 or ECMP0215528_RS00245) | -
Pyridoxamine 5-Phosphate Oxidase | Water + O2 + Pyridoxamine 5-phosphate → Hydrogen peroxide + Ammonium + Pyridoxal 5-phosphate | cytosol | 1.4.3.5 | ECMP0215528_RS09485 | -
Pyridoxine Kinase | ATP + Pyridoxine → ADP + proton + Pyridoxine 5-phosphate | cytosol | 2.7.1.35 | (ECMP0215528_RS13925 or ECMP0215528_RS09475 or WP_000789751.1) or (ECMP0215528_RS00245 or WP_000241660.1) | -

Genes: ECMP0215528_RS00250, WP_000781063.1, ECMP0215528_RS00505, 1116133.3.1659.peg, 1116133.3.1064.peg, 1116133.3.1917.peg, 1116133.3.2953.peg, 1116133.3.1194_4.peg, 1116133.3.2665_3.peg, 1116133.3.108_6.peg, ECMP0215528_RS09485, ECMP0215528_RS13925, WP_000789751.1, ECMP0215528_RS09475, WP_000241660.1, ECMP0215528_RS00245, 1116133.3.1915_11.peg, 1116133.3.2805_11.peg, 1116133.3.858_16.peg